AGORA2 Escherichia coli DEC11D: Aminobenzoate degradation
Organism: Escherichia coli DEC11D
6 reactions and 7 genes.

1. 4 hydroxybenzoate carboxy lyase phenol forming (4HBZCL)
   4-hydroxybenzoate + H+ <-> CO2 + Phenol  (cytosol)
   Genes: BE97_RS00990

2. 4-Nitrophenyl phosphate phosphohydrolase (4NTPPH2), EC 3.1.3.1, 3.1.3.2, 3.1.3.41
   4-nitrophenyl phosphate(2-) + H2O -> H+ + phosphate + 4-Hydroxynitrobenzene, p-Nitrophenol  (cytosol)
   Genes: (WP_000814412.1 or BE97_RS20790) or WP_000114234.1

3. ATP:anthranilate N-adenylyltransferase (AAT)
   anthranilate + ATP <-> N-Adenylylanthranilate + Diphosphate  (cytosol)
   Genes: BE97_RS21870

4. 4-aminobenzoate,NADPH:oxygen oxidoreductase (1-hydroxylating, decarboxylating) (ABZOOR)
   4-Aminobenzoate + 2 H+ + NADPH + O2 -> 4-Aminophenol + CO2 + H2O + NADP+  (cytosol)
   Genes: BE97_RS00150

5. 4-aminobenzoate,NADH:oxygen oxidoreductase (1-hydroxylating, decarboxylating) (ABZOR)
   4-Aminobenzoate + 2 H+ + NADH + O2 -> 4-Aminophenol + CO2 + H2O + NAD+  (cytosol)
   Genes: BE97_RS00150

6. Acylamide aminohydrolase (BZAMAH), EC 3.5.1.4
   Benzamide + H2O -> benzoate + Ammonium  (cytosol)
   Genes: BE97_RS21360

Genes: BE97_RS00990, WP_000814412.1, BE97_RS20790, WP_000114234.1, BE97_RS21870, BE97_RS00150, BE97_RS21360